ecModel_batch (SysBioChalmers/EnzymeConstrained_humanModels): Leukotriene metabolism (part 4 of 5)
Organism: Homo sapiens
1054 reactions and 125 genes.

- 0.00038389 prot_Q643R3 [extracellular] + pmet_HMR_1091_REV [nucleus] → CoA [nucleus] + H+ [nucleus] + N-acetyl-LTE4 [nucleus]. (reversible) (No39), encoded by LPCAT4.
- 7.215e-06 prot_Q8IUH4 [extracellular] + pmet_HMR_1091_REV [nucleus] → CoA [nucleus] + H+ [nucleus] + N-acetyl-LTE4 [nucleus]. (reversible) (No40), encoded by ZDHHC13.
- 7.215e-06 prot_Q5W0Z9 [extracellular] + pmet_HMR_1091_REV [nucleus] → CoA [nucleus] + H+ [nucleus] + N-acetyl-LTE4 [nucleus]. (reversible) (No41), encoded by ZDHHC20.
- 7.215e-06 prot_Q8IYP9 [extracellular] + pmet_HMR_1091_REV [nucleus] → CoA [nucleus] + H+ [nucleus] + N-acetyl-LTE4 [nucleus]. (reversible) (No42), encoded by ZDHHC23.
- 7.215e-06 prot_Q8IUH5 [extracellular] + pmet_HMR_1091_REV [nucleus] → CoA [nucleus] + H+ [nucleus] + N-acetyl-LTE4 [nucleus]. (reversible) (No43), encoded by ZDHHC17.
- 7.215e-06 prot_Q9Y397 [extracellular] + pmet_HMR_1091_REV [nucleus] → CoA [nucleus] + H+ [nucleus] + N-acetyl-LTE4 [nucleus]. (reversible) (No44), encoded by ZDHHC9.
- 7.215e-06 prot_Q9NUE0 [extracellular] + pmet_HMR_1091_REV [nucleus] → CoA [nucleus] + H+ [nucleus] + N-acetyl-LTE4 [nucleus]. (reversible) (No45), encoded by ZDHHC18.
- 7.215e-06 prot_Q93015 [extracellular] + pmet_HMR_1091_REV [nucleus] → CoA [nucleus] + H+ [nucleus] + N-acetyl-LTE4 [nucleus]. (reversible) (No46), encoded by NAA80.
- 9.4162e-06 prot_Q5VTY9 [extracellular] + pmet_HMR_1091 [nucleus] → acetyl-CoA [nucleus] + leukotriene E4 [nucleus]. (No2), encoded by HHAT.
- 0.00038389 prot_Q7L5N7 [extracellular] + pmet_HMR_1091 [nucleus] → acetyl-CoA [nucleus] + leukotriene E4 [nucleus]. (No3), encoded by LPCAT2.
- 9.4162e-06 prot_Q8WUY8 [extracellular] + pmet_HMR_1091 [nucleus] → acetyl-CoA [nucleus] + leukotriene E4 [nucleus]. (No4), encoded by NAT14.
- 6.4901e-05 prot_Q9Y371 [extracellular] + pmet_HMR_1091 [nucleus] → acetyl-CoA [nucleus] + leukotriene E4 [nucleus]. (No5), encoded by SH3GLB1.
- 9.4162e-06 prot_Q9ULC8 [extracellular] + pmet_HMR_1091 [nucleus] → acetyl-CoA [nucleus] + leukotriene E4 [nucleus]. (No6), encoded by ZDHHC8.
- 3.1095e-08 prot_Q9NST1 [extracellular] + pmet_HMR_1091 [nucleus] → acetyl-CoA [nucleus] + leukotriene E4 [nucleus]. (No7), encoded by PNPLA3.
- 9.2593e-05 prot_P41227 [extracellular] + pmet_HMR_1091 [nucleus] → acetyl-CoA [nucleus] + leukotriene E4 [nucleus]. (No8), encoded by NAA10.
- 9.4162e-06 prot_Q9H237 [extracellular] + pmet_HMR_1091 [nucleus] → acetyl-CoA [nucleus] + leukotriene E4 [nucleus]. (No9), encoded by PORCN.
- 9.4162e-06 prot_Q8NCC3 [extracellular] + pmet_HMR_1091 [nucleus] → acetyl-CoA [nucleus] + leukotriene E4 [nucleus]. (No10), encoded by PLA2G15.
- 9.4162e-06 prot_Q9UIJ5 [extracellular] + pmet_HMR_1091 [nucleus] → acetyl-CoA [nucleus] + leukotriene E4 [nucleus]. (No11), encoded by ZDHHC2.
- 9.4162e-06 prot_O15498 [extracellular] + pmet_HMR_1091 [nucleus] → acetyl-CoA [nucleus] + leukotriene E4 [nucleus]. (No12), encoded by YKT6.
- 9.4162e-06 prot_Q9BTE0 [extracellular] + pmet_HMR_1091 [nucleus] → acetyl-CoA [nucleus] + leukotriene E4 [nucleus]. (No13), encoded by NAT9.
- 9.4162e-06 prot_Q86UY6 [extracellular] + pmet_HMR_1091 [nucleus] → acetyl-CoA [nucleus] + leukotriene E4 [nucleus]. (No14), encoded by NAA40.
- 0.00038389 prot_Q6P1A2 [extracellular] + pmet_HMR_1091 [nucleus] → acetyl-CoA [nucleus] + leukotriene E4 [nucleus]. (No15), encoded by LPCAT3.
- 0.0015432 prot_Q9GZZ1 [extracellular] + pmet_HMR_1091 [nucleus] → acetyl-CoA [nucleus] + leukotriene E4 [nucleus]. (No16), encoded by NAA50.
- 6.4901e-05 prot_Q9H7X0 [extracellular] + pmet_HMR_1091 [nucleus] → acetyl-CoA [nucleus] + leukotriene E4 [nucleus]. (No17), encoded by NAA60.
- 9.4162e-06 prot_Q92604 [extracellular] + pmet_HMR_1091 [nucleus] → acetyl-CoA [nucleus] + leukotriene E4 [nucleus]. (No18), encoded by LPGAT1.
- 9.4162e-06 prot_Q96N66 [extracellular] + pmet_HMR_1091 [nucleus] → acetyl-CoA [nucleus] + leukotriene E4 [nucleus]. (No19), encoded by MBOAT7.
- 9.4162e-06 prot_Q9H0A0 [extracellular] + pmet_HMR_1091 [nucleus] → acetyl-CoA [nucleus] + leukotriene E4 [nucleus]. (No20), encoded by NAT10.
- 9.4162e-06 prot_Q9NPG8 [extracellular] + pmet_HMR_1091 [nucleus] → acetyl-CoA [nucleus] + leukotriene E4 [nucleus]. (No21), encoded by ZDHHC4.
- 9.4162e-06 prot_Q5FWF5 [extracellular] + pmet_HMR_1091 [nucleus] → acetyl-CoA [nucleus] + leukotriene E4 [nucleus]. (No22), encoded by ESCO1.
- 9.4162e-06 prot_Q6ZWT7 [extracellular] + pmet_HMR_1091 [nucleus] → acetyl-CoA [nucleus] + leukotriene E4 [nucleus]. (No23), encoded by MBOAT2.
- 9.4162e-06 prot_Q9Y234 [extracellular] + pmet_HMR_1091 [nucleus] → acetyl-CoA [nucleus] + leukotriene E4 [nucleus]. (No24), encoded by LIPT1.
- 0.00038389 prot_Q8NF37 [extracellular] + pmet_HMR_1091 [nucleus] → acetyl-CoA [nucleus] + leukotriene E4 [nucleus]. (No25), encoded by LPCAT1.
- 9.4162e-06 prot_Q9NXF8 [extracellular] + pmet_HMR_1091 [nucleus] → acetyl-CoA [nucleus] + leukotriene E4 [nucleus]. (No26), encoded by ZDHHC7.
- 9.4162e-06 prot_Q9C0B5 [extracellular] + pmet_HMR_1091 [nucleus] → acetyl-CoA [nucleus] + leukotriene E4 [nucleus]. (No27), encoded by ZDHHC5.
- 9.4162e-06 prot_Q8WTX9 [extracellular] + pmet_HMR_1091 [nucleus] → acetyl-CoA [nucleus] + leukotriene E4 [nucleus]. (No28), encoded by ZDHHC1.
- 9.4162e-06 prot_Q96GR4 [extracellular] + pmet_HMR_1091 [nucleus] → acetyl-CoA [nucleus] + leukotriene E4 [nucleus]. (No29), encoded by ZDHHC12.
- 9.4162e-06 prot_Q9NYG2 [extracellular] + pmet_HMR_1091 [nucleus] → acetyl-CoA [nucleus] + leukotriene E4 [nucleus]. (No30), encoded by ZDHHC3.
- 9.4162e-06 prot_Q969W1 [extracellular] + pmet_HMR_1091 [nucleus] → acetyl-CoA [nucleus] + leukotriene E4 [nucleus]. (No31), encoded by ZDHHC16.
- 9.4162e-06 prot_Q56NI9 [extracellular] + pmet_HMR_1091 [nucleus] → acetyl-CoA [nucleus] + leukotriene E4 [nucleus]. (No32), encoded by ESCO2.
- 9.4162e-06 prot_Q6ZNC8 [extracellular] + pmet_HMR_1091 [nucleus] → acetyl-CoA [nucleus] + leukotriene E4 [nucleus]. (No33), encoded by MBOAT1.
- 9.4162e-06 prot_Q6UWP7 [extracellular] + pmet_HMR_1091 [nucleus] → acetyl-CoA [nucleus] + leukotriene E4 [nucleus]. (No34), encoded by LCLAT1.
- 0.0015432 prot_P61599 [extracellular] + pmet_HMR_1091 [nucleus] → acetyl-CoA [nucleus] + leukotriene E4 [nucleus]. (No35), encoded by NAA20.
- 9.4162e-06 prot_Q6UX98 [extracellular] + pmet_HMR_1091 [nucleus] → acetyl-CoA [nucleus] + leukotriene E4 [nucleus]. (No36), encoded by ZDHHC24.
- 9.4162e-06 prot_Q8IZN3 [extracellular] + pmet_HMR_1091 [nucleus] → acetyl-CoA [nucleus] + leukotriene E4 [nucleus]. (No37), encoded by ZDHHC14.
- 9.4162e-06 prot_Q8IVQ6 [extracellular] + pmet_HMR_1091 [nucleus] → acetyl-CoA [nucleus] + leukotriene E4 [nucleus]. (No38), encoded by ZDHHC21.
- 0.00038389 prot_Q643R3 [extracellular] + pmet_HMR_1091 [nucleus] → acetyl-CoA [nucleus] + leukotriene E4 [nucleus]. (No39), encoded by LPCAT4.
- 9.4162e-06 prot_Q8IUH4 [extracellular] + pmet_HMR_1091 [nucleus] → acetyl-CoA [nucleus] + leukotriene E4 [nucleus]. (No40), encoded by ZDHHC13.
- 9.4162e-06 prot_Q5W0Z9 [extracellular] + pmet_HMR_1091 [nucleus] → acetyl-CoA [nucleus] + leukotriene E4 [nucleus]. (No41), encoded by ZDHHC20.
- 9.4162e-06 prot_Q8IYP9 [extracellular] + pmet_HMR_1091 [nucleus] → acetyl-CoA [nucleus] + leukotriene E4 [nucleus]. (No42), encoded by ZDHHC23.
- 9.4162e-06 prot_Q8IUH5 [extracellular] + pmet_HMR_1091 [nucleus] → acetyl-CoA [nucleus] + leukotriene E4 [nucleus]. (No43), encoded by ZDHHC17.
- 9.4162e-06 prot_Q9Y397 [extracellular] + pmet_HMR_1091 [nucleus] → acetyl-CoA [nucleus] + leukotriene E4 [nucleus]. (No44), encoded by ZDHHC9.
- 9.4162e-06 prot_Q9NUE0 [extracellular] + pmet_HMR_1091 [nucleus] → acetyl-CoA [nucleus] + leukotriene E4 [nucleus]. (No45), encoded by ZDHHC18.
- 9.4162e-06 prot_Q93015 [extracellular] + pmet_HMR_1091 [nucleus] → acetyl-CoA [nucleus] + leukotriene E4 [nucleus]. (No46), encoded by NAA80.
- 5,6-epoxytetraene [cytosol] + H2O [cytosol] + NADP+ [cytosol] + 0.034722 prot_P09917 [extracellular] → H+ [cytosol] + leukotriene A4 [cytosol] + NADPH [cytosol] + O2 [cytosol]. (No1), encoded by ALOX5.
- H+ [cytosol] + leukotriene A4 [cytosol] + NADPH [cytosol] + O2 [cytosol] + 0.034722 prot_P09917 [extracellular] → 5,6-epoxytetraene [cytosol] + H2O [cytosol] + NADP+ [cytosol]. (reversible) (No1), encoded by ALOX5.
- 15-oxo-lipoxin A4 [cytosol] + H+ [cytosol] + NADH [cytosol] + 5.5556e-06 prot_P15428 [extracellular] → lipoxin A4 [cytosol] + NAD+ [cytosol]. (No1), encoded by HPGD.
- lipoxin A4 [cytosol] + NAD+ [cytosol] + 5.9102e-06 prot_P15428 [extracellular] → 15-oxo-lipoxin A4 [cytosol] + H+ [cytosol] + NADH [cytosol]. (reversible) (No1), encoded by HPGD.
- 15-oxo-lipoxin A4 + H+ + NADPH → pmet_HMR_1098_REV in the cytosol. (reversible) (arm), encoded by HSD3B7 or HTATIP2 or RDH10 or CBR4 or CTBP1 or RDH13 or BDH2 or HSD11B1L or SDR42E1 or WWOX or AKR1C1 or ADH5 or AKR1B10 or HSD17B11 or HSD17B8 or RDH14.
- 0.0015753 prot_Q9H2F3 [extracellular] + pmet_HMR_1098_REV [cytosol] → 13,14-dihydro-15-oxo-lipoxin A4 [cytosol] + NADP+ [cytosol]. (reversible) (No1), encoded by HSD3B7.
- 13,14-dihydro-15-oxo-lipoxin A4 + NADP+ → pmet_HMR_1098 in the cytosol. (arm), encoded by HSD3B7 or HTATIP2 or RDH10 or CBR4 or CTBP1 or RDH13 or BDH2 or HSD11B1L or SDR42E1 or WWOX or AKR1C1 or ADH5 or AKR1B10 or HSD17B11 or HSD17B8 or RDH14.
- 0.0015753 prot_Q9H2F3 [extracellular] + pmet_HMR_1098 [cytosol] → 15-oxo-lipoxin A4 [cytosol] + H+ [cytosol] + NADPH [cytosol]. (No1), encoded by HSD3B7.
- 1.1067e-06 prot_Q9BUP3 [extracellular] + pmet_HMR_1098 [cytosol] → 15-oxo-lipoxin A4 [cytosol] + H+ [cytosol] + NADPH [cytosol]. (No2), encoded by HTATIP2.
- 0.15432 prot_Q8IZV5 [extracellular] + pmet_HMR_1098 [cytosol] → 15-oxo-lipoxin A4 [cytosol] + H+ [cytosol] + NADPH [cytosol]. (No3), encoded by RDH10.
- 1.1067e-06 prot_Q8N4T8 [extracellular] + pmet_HMR_1098 [cytosol] → 15-oxo-lipoxin A4 [cytosol] + H+ [cytosol] + NADPH [cytosol]. (No4), encoded by CBR4.
- 1.1067e-06 prot_Q13363 [extracellular] + pmet_HMR_1098 [cytosol] → 15-oxo-lipoxin A4 [cytosol] + H+ [cytosol] + NADPH [cytosol]. (No5), encoded by CTBP1.
- 1.1067e-06 prot_Q8NBN7 [extracellular] + pmet_HMR_1098 [cytosol] → 15-oxo-lipoxin A4 [cytosol] + H+ [cytosol] + NADPH [cytosol]. (No6), encoded by RDH13.
- 0.00054825 prot_Q9BUT1 [extracellular] + pmet_HMR_1098 [cytosol] → 15-oxo-lipoxin A4 [cytosol] + H+ [cytosol] + NADPH [cytosol]. (No7), encoded by BDH2.
- 1.1067e-06 prot_Q7Z5J1 [extracellular] + pmet_HMR_1098 [cytosol] → 15-oxo-lipoxin A4 [cytosol] + H+ [cytosol] + NADPH [cytosol]. (No8), encoded by HSD11B1L.
- 1.1067e-06 prot_Q8WUS8 [extracellular] + pmet_HMR_1098 [cytosol] → 15-oxo-lipoxin A4 [cytosol] + H+ [cytosol] + NADPH [cytosol]. (No9), encoded by SDR42E1.
- 1.1067e-06 prot_Q9NZC7 [extracellular] + pmet_HMR_1098 [cytosol] → 15-oxo-lipoxin A4 [cytosol] + H+ [cytosol] + NADPH [cytosol]. (No10), encoded by WWOX.
- 0.00018275 prot_Q04828 [extracellular] + pmet_HMR_1098 [cytosol] → 15-oxo-lipoxin A4 [cytosol] + H+ [cytosol] + NADPH [cytosol]. (No11), encoded by AKR1C1.
- 9.812e-07 prot_P11766 [extracellular] + pmet_HMR_1098 [cytosol] → 15-oxo-lipoxin A4 [cytosol] + H+ [cytosol] + NADPH [cytosol]. (No12), encoded by ADH5.
- 1.1067e-06 prot_O60218 [extracellular] + pmet_HMR_1098 [cytosol] → 15-oxo-lipoxin A4 [cytosol] + H+ [cytosol] + NADPH [cytosol]. (No13), encoded by AKR1B10.
- 4.7893e-05 prot_Q8NBQ5 [extracellular] + pmet_HMR_1098 [cytosol] → 15-oxo-lipoxin A4 [cytosol] + H+ [cytosol] + NADPH [cytosol]. (No14), encoded by HSD17B11.
- 4.7893e-05 prot_Q92506 [extracellular] + pmet_HMR_1098 [cytosol] → 15-oxo-lipoxin A4 [cytosol] + H+ [cytosol] + NADPH [cytosol]. (No15), encoded by HSD17B8.
- 1.1067e-06 prot_Q9HBH5 [extracellular] + pmet_HMR_1098 [cytosol] → 15-oxo-lipoxin A4 [cytosol] + H+ [cytosol] + NADPH [cytosol]. (No16), encoded by RDH14.
- 13,14-dihydro-15-oxo-lipoxin A4 [cytosol] + H+ [cytosol] + NADPH [cytosol] + 5.5556e-06 prot_P15428 [extracellular] → 13,14-dihydro-lipoxin A4 [cytosol] + NADP+ [cytosol]. (No1), encoded by HPGD.
- 13,14-dihydro-lipoxin A4 [cytosol] + NADP+ [cytosol] + 5.5556e-06 prot_P15428 [extracellular] → 13,14-dihydro-15-oxo-lipoxin A4 [cytosol] + H+ [cytosol] + NADPH [cytosol]. (reversible) (No1), encoded by HPGD.
- 1.5518e-06 prot_Q9BUP3 [extracellular] + pmet_HMR_1098_REV [cytosol] → 13,14-dihydro-15-oxo-lipoxin A4 [cytosol] + NADP+ [cytosol]. (reversible) (No2), encoded by HTATIP2.
- 0.50505 prot_Q8IZV5 [extracellular] + pmet_HMR_1098_REV [cytosol] → 13,14-dihydro-15-oxo-lipoxin A4 [cytosol] + NADP+ [cytosol]. (reversible) (No3), encoded by RDH10.
- 1.5518e-06 prot_Q8N4T8 [extracellular] + pmet_HMR_1098_REV [cytosol] → 13,14-dihydro-15-oxo-lipoxin A4 [cytosol] + NADP+ [cytosol]. (reversible) (No4), encoded by CBR4.
- 1.5518e-06 prot_Q13363 [extracellular] + pmet_HMR_1098_REV [cytosol] → 13,14-dihydro-15-oxo-lipoxin A4 [cytosol] + NADP+ [cytosol]. (reversible) (No5), encoded by CTBP1.
- 1.5518e-06 prot_Q8NBN7 [extracellular] + pmet_HMR_1098_REV [cytosol] → 13,14-dihydro-15-oxo-lipoxin A4 [cytosol] + NADP+ [cytosol]. (reversible) (No6), encoded by RDH13.
- 0.00054825 prot_Q9BUT1 [extracellular] + pmet_HMR_1098_REV [cytosol] → 13,14-dihydro-15-oxo-lipoxin A4 [cytosol] + NADP+ [cytosol]. (reversible) (No7), encoded by BDH2.
- 1.5518e-06 prot_Q7Z5J1 [extracellular] + pmet_HMR_1098_REV [cytosol] → 13,14-dihydro-15-oxo-lipoxin A4 [cytosol] + NADP+ [cytosol]. (reversible) (No8), encoded by HSD11B1L.
- 1.5518e-06 prot_Q8WUS8 [extracellular] + pmet_HMR_1098_REV [cytosol] → 13,14-dihydro-15-oxo-lipoxin A4 [cytosol] + NADP+ [cytosol]. (reversible) (No9), encoded by SDR42E1.
- 1.5518e-06 prot_Q9NZC7 [extracellular] + pmet_HMR_1098_REV [cytosol] → 13,14-dihydro-15-oxo-lipoxin A4 [cytosol] + NADP+ [cytosol]. (reversible) (No10), encoded by WWOX.
- 0.00019425 prot_Q04828 [extracellular] + pmet_HMR_1098_REV [cytosol] → 13,14-dihydro-15-oxo-lipoxin A4 [cytosol] + NADP+ [cytosol]. (reversible) (No11), encoded by AKR1C1.
- 5.7774e-08 prot_P11766 [extracellular] + pmet_HMR_1098_REV [cytosol] → 13,14-dihydro-15-oxo-lipoxin A4 [cytosol] + NADP+ [cytosol]. (reversible) (No12), encoded by ADH5.
- 1.5518e-06 prot_O60218 [extracellular] + pmet_HMR_1098_REV [cytosol] → 13,14-dihydro-15-oxo-lipoxin A4 [cytosol] + NADP+ [cytosol]. (reversible) (No13), encoded by AKR1B10.
- 4.7893e-05 prot_Q8NBQ5 [extracellular] + pmet_HMR_1098_REV [cytosol] → 13,14-dihydro-15-oxo-lipoxin A4 [cytosol] + NADP+ [cytosol]. (reversible) (No14), encoded by HSD17B11.
- 4.7893e-05 prot_Q92506 [extracellular] + pmet_HMR_1098_REV [cytosol] → 13,14-dihydro-15-oxo-lipoxin A4 [cytosol] + NADP+ [cytosol]. (reversible) (No15), encoded by HSD17B8.
- 1.5518e-06 prot_Q9HBH5 [extracellular] + pmet_HMR_1098_REV [cytosol] → 13,14-dihydro-15-oxo-lipoxin A4 [cytosol] + NADP+ [cytosol]. (reversible) (No16), encoded by RDH14.
- 12-oxo-10,11-dihydro-20-COOH-LTB4 + NADP+ → pmet_HMR_1116 in the cytosol. (arm), encoded by DHRS4 or CBR1 or CBR3.
- 1.1431e-06 prot_Q9BTZ2 [extracellular] + pmet_HMR_1116 [cytosol] → 12-oxo-20-carboxy-LTB4 [cytosol] + H+ [cytosol] + NADPH [cytosol]. (No1), encoded by DHRS4.
- 12-oxo-20-carboxy-LTB4 + H+ + NADPH → pmet_HMR_1116_REV in the cytosol. (reversible) (arm), encoded by DHRS4 or CBR1 or CBR3.
- 1.5518e-06 prot_Q9BTZ2 [extracellular] + pmet_HMR_1116_REV [cytosol] → 12-oxo-10,11-dihydro-20-COOH-LTB4 [cytosol] + NADP+ [cytosol]. (reversible) (No1), encoded by DHRS4.
- 1.5518e-06 prot_P16152 [extracellular] + pmet_HMR_1116_REV [cytosol] → 12-oxo-10,11-dihydro-20-COOH-LTB4 [cytosol] + NADP+ [cytosol]. (reversible) (No2), encoded by CBR1.
- 1.5518e-06 prot_O75828 [extracellular] + pmet_HMR_1116_REV [cytosol] → 12-oxo-10,11-dihydro-20-COOH-LTB4 [cytosol] + NADP+ [cytosol]. (reversible) (No3), encoded by CBR3.
- 1.1431e-06 prot_P16152 [extracellular] + pmet_HMR_1116 [cytosol] → 12-oxo-20-carboxy-LTB4 [cytosol] + H+ [cytosol] + NADPH [cytosol]. (No2), encoded by CBR1.
- 1.1431e-06 prot_O75828 [extracellular] + pmet_HMR_1116 [cytosol] → 12-oxo-20-carboxy-LTB4 [cytosol] + H+ [cytosol] + NADPH [cytosol]. (No3), encoded by CBR3.
- 12-oxo-10,11-dihydro-20-COOH-LTB4 + NADP+ → pmet_HMR_1117 in the endoplasmic reticulum. (arm), encoded by DHRS4 or CBR1 or CBR3.
- 1.1431e-06 prot_Q9BTZ2 [extracellular] + pmet_HMR_1117 [endoplasmic reticulum] → 12-oxo-20-carboxy-LTB4 [endoplasmic reticulum] + H+ [endoplasmic reticulum] + NADPH [endoplasmic reticulum]. (No1), encoded by DHRS4.
- 12-oxo-20-carboxy-LTB4 + H+ + NADPH → pmet_HMR_1117_REV in the endoplasmic reticulum. (reversible) (arm), encoded by DHRS4 or CBR1 or CBR3.
- 1.5518e-06 prot_Q9BTZ2 [extracellular] + pmet_HMR_1117_REV [endoplasmic reticulum] → 12-oxo-10,11-dihydro-20-COOH-LTB4 [endoplasmic reticulum] + NADP+ [endoplasmic reticulum]. (reversible) (No1), encoded by DHRS4.
- 1.5518e-06 prot_P16152 [extracellular] + pmet_HMR_1117_REV [endoplasmic reticulum] → 12-oxo-10,11-dihydro-20-COOH-LTB4 [endoplasmic reticulum] + NADP+ [endoplasmic reticulum]. (reversible) (No2), encoded by CBR1.
- 1.5518e-06 prot_O75828 [extracellular] + pmet_HMR_1117_REV [endoplasmic reticulum] → 12-oxo-10,11-dihydro-20-COOH-LTB4 [endoplasmic reticulum] + NADP+ [endoplasmic reticulum]. (reversible) (No3), encoded by CBR3.
- 1.1431e-06 prot_P16152 [extracellular] + pmet_HMR_1117 [endoplasmic reticulum] → 12-oxo-20-carboxy-LTB4 [endoplasmic reticulum] + H+ [endoplasmic reticulum] + NADPH [endoplasmic reticulum]. (No2), encoded by CBR1.
- 1.1431e-06 prot_O75828 [extracellular] + pmet_HMR_1117 [endoplasmic reticulum] → 12-oxo-20-carboxy-LTB4 [endoplasmic reticulum] + H+ [endoplasmic reticulum] + NADPH [endoplasmic reticulum]. (No3), encoded by CBR3.
- 5-oxo-6-trans-LTB4 + H+ + NADPH → pmet_HMR_1146 in the cytosol. (arm), encoded by DHRS4 or CBR1 or CBR3.
- 1.5518e-06 prot_Q9BTZ2 [extracellular] + pmet_HMR_1146 [cytosol] → 6-trans-LTB4 [cytosol] + NADP+ [cytosol]. (No1), encoded by DHRS4.
- 6-trans-LTB4 + NADP+ → pmet_HMR_1146_REV in the cytosol. (reversible) (arm), encoded by DHRS4 or CBR1 or CBR3.
- 1.1431e-06 prot_Q9BTZ2 [extracellular] + pmet_HMR_1146_REV [cytosol] → 5-oxo-6-trans-LTB4 [cytosol] + H+ [cytosol] + NADPH [cytosol]. (reversible) (No1), encoded by DHRS4.
- 5-oxo-6-trans-LTB4 + H+ + NADPH → pmet_HMR_1149 in the cytosol. (arm), encoded by CYP2J2 or CYP2U1 or CYP2S1 or CYP4F11 or CYP3A7-CYP3A51P.
- 2.1786e-05 prot_P51589 [extracellular] + pmet_HMR_1149 [cytosol] → 6,7-dihydro-5-oxo-LTB4 [cytosol] + NADP+ [cytosol]. (No1), encoded by CYP2J2.
- 6,7-dihydro-5-oxo-LTB4 + H+ + NADPH → pmet_HMR_1153 in the cytosol. (arm), encoded by CYP2J2 or CYP2U1 or CYP2S1 or CYP4F11 or CYP3A7-CYP3A51P.
- 2.1786e-05 prot_P51589 [extracellular] + pmet_HMR_1153 [cytosol] → 6,7-dihydro-LTB4 [cytosol] + NADP+ [cytosol]. (No1), encoded by CYP2J2.
- 6,7-dihydro-LTB4 + NADP+ → pmet_HMR_1153_REV in the cytosol. (reversible) (arm), encoded by CYP2J2 or CYP2U1 or CYP2S1 or CYP4F11 or CYP3A7-CYP3A51P.
- 2.2694e-06 prot_P51589 [extracellular] + pmet_HMR_1153_REV [cytosol] → 6,7-dihydro-5-oxo-LTB4 [cytosol] + H+ [cytosol] + NADPH [cytosol]. (reversible) (No1), encoded by CYP2J2.
- 6,7-dihydro-5-oxo-LTB4 + NADP+ → pmet_HMR_1149_REV in the cytosol. (reversible) (arm), encoded by CYP2J2 or CYP2U1 or CYP2S1 or CYP4F11 or CYP3A7-CYP3A51P.
- 2.2694e-06 prot_P51589 [extracellular] + pmet_HMR_1149_REV [cytosol] → 5-oxo-6-trans-LTB4 [cytosol] + H+ [cytosol] + NADPH [cytosol]. (reversible) (No1), encoded by CYP2J2.
- 2.2694e-06 prot_Q7Z449 [extracellular] + pmet_HMR_1149_REV [cytosol] → 5-oxo-6-trans-LTB4 [cytosol] + H+ [cytosol] + NADPH [cytosol]. (reversible) (No2), encoded by CYP2U1.
- 2.2694e-06 prot_Q96SQ9 [extracellular] + pmet_HMR_1149_REV [cytosol] → 5-oxo-6-trans-LTB4 [cytosol] + H+ [cytosol] + NADPH [cytosol]. (reversible) (No3), encoded by CYP2S1.
- 6.5669e-06 prot_Q9HBI6 [extracellular] + pmet_HMR_1149_REV [cytosol] → 5-oxo-6-trans-LTB4 [cytosol] + H+ [cytosol] + NADPH [cytosol]. (reversible) (No4), encoded by CYP4F11.
- 6,7-dihydro-5-oxo-LTB4 + ATP + CoA → pmet_HMR_1157_REV in the cytosol. (reversible) (arm), encoded by ACSL4 or ACSL3 or SLC27A2 or ACSL1 or ACSL5.
- 0.0095785 prot_O60488 [extracellular] + pmet_HMR_1157_REV [cytosol] → 5-oxo-12(R)-hydroxy-eicosa-(8E,10E,14Z)-trienoyl-CoA [cytosol] + AMP [cytosol] + PPi [cytosol]. (reversible) (No1), encoded by ACSL4.
- 5-oxo-12(R)-hydroxy-eicosa-(8E,10E,14Z)-trienoyl-CoA + AMP + PPi → pmet_HMR_1157 in the cytosol. (arm), encoded by ACSL4 or ACSL3 or SLC27A2 or ACSL1 or ACSL5.
- 0.00023148 prot_O60488 [extracellular] + pmet_HMR_1157 [cytosol] → 6,7-dihydro-5-oxo-LTB4 [cytosol] + ATP [cytosol] + CoA [cytosol]. (No1), encoded by ACSL4.
- 0.00023148 prot_O95573 [extracellular] + pmet_HMR_1157 [cytosol] → 6,7-dihydro-5-oxo-LTB4 [cytosol] + ATP [cytosol] + CoA [cytosol]. (No2), encoded by ACSL3.
- 0.00023148 prot_O14975 [extracellular] + pmet_HMR_1157 [cytosol] → 6,7-dihydro-5-oxo-LTB4 [cytosol] + ATP [cytosol] + CoA [cytosol]. (No3), encoded by SLC27A2.
- 0.00023148 prot_P33121 [extracellular] + pmet_HMR_1157 [cytosol] → 6,7-dihydro-5-oxo-LTB4 [cytosol] + ATP [cytosol] + CoA [cytosol]. (No4), encoded by ACSL1.
- 0.00023148 prot_Q9ULC5 [extracellular] + pmet_HMR_1157 [cytosol] → 6,7-dihydro-5-oxo-LTB4 [cytosol] + ATP [cytosol] + CoA [cytosol]. (No5), encoded by ACSL5.
- 0.0095785 prot_O95573 [extracellular] + pmet_HMR_1157_REV [cytosol] → 5-oxo-12(R)-hydroxy-eicosa-(8E,10E,14Z)-trienoyl-CoA [cytosol] + AMP [cytosol] + PPi [cytosol]. (reversible) (No2), encoded by ACSL3.
- 0.0095785 prot_O14975 [extracellular] + pmet_HMR_1157_REV [cytosol] → 5-oxo-12(R)-hydroxy-eicosa-(8E,10E,14Z)-trienoyl-CoA [cytosol] + AMP [cytosol] + PPi [cytosol]. (reversible) (No3), encoded by SLC27A2.
- 0.0095785 prot_P33121 [extracellular] + pmet_HMR_1157_REV [cytosol] → 5-oxo-12(R)-hydroxy-eicosa-(8E,10E,14Z)-trienoyl-CoA [cytosol] + AMP [cytosol] + PPi [cytosol]. (reversible) (No4), encoded by ACSL1.
- 0.0095785 prot_Q9ULC5 [extracellular] + pmet_HMR_1157_REV [cytosol] → 5-oxo-12(R)-hydroxy-eicosa-(8E,10E,14Z)-trienoyl-CoA [cytosol] + AMP [cytosol] + PPi [cytosol]. (reversible) (No5), encoded by ACSL5.
- 2.2694e-06 prot_Q7Z449 [extracellular] + pmet_HMR_1153_REV [cytosol] → 6,7-dihydro-5-oxo-LTB4 [cytosol] + H+ [cytosol] + NADPH [cytosol]. (reversible) (No2), encoded by CYP2U1.
- 2.2694e-06 prot_Q96SQ9 [extracellular] + pmet_HMR_1153_REV [cytosol] → 6,7-dihydro-5-oxo-LTB4 [cytosol] + H+ [cytosol] + NADPH [cytosol]. (reversible) (No3), encoded by CYP2S1.
- 6.5669e-06 prot_Q9HBI6 [extracellular] + pmet_HMR_1153_REV [cytosol] → 6,7-dihydro-5-oxo-LTB4 [cytosol] + H+ [cytosol] + NADPH [cytosol]. (reversible) (No4), encoded by CYP4F11.
- 2.1786e-05 prot_Q7Z449 [extracellular] + pmet_HMR_1153 [cytosol] → 6,7-dihydro-LTB4 [cytosol] + NADP+ [cytosol]. (No2), encoded by CYP2U1.
- 2.1786e-05 prot_Q96SQ9 [extracellular] + pmet_HMR_1153 [cytosol] → 6,7-dihydro-LTB4 [cytosol] + NADP+ [cytosol]. (No3), encoded by CYP2S1.
- 0.0006065 prot_Q9HBI6 [extracellular] + pmet_HMR_1153 [cytosol] → 6,7-dihydro-LTB4 [cytosol] + NADP+ [cytosol]. (No4), encoded by CYP4F11.
- 2.1786e-05 prot_Q7Z449 [extracellular] + pmet_HMR_1149 [cytosol] → 6,7-dihydro-5-oxo-LTB4 [cytosol] + NADP+ [cytosol]. (No2), encoded by CYP2U1.
- 2.1786e-05 prot_Q96SQ9 [extracellular] + pmet_HMR_1149 [cytosol] → 6,7-dihydro-5-oxo-LTB4 [cytosol] + NADP+ [cytosol]. (No3), encoded by CYP2S1.
- 0.0006065 prot_Q9HBI6 [extracellular] + pmet_HMR_1149 [cytosol] → 6,7-dihydro-5-oxo-LTB4 [cytosol] + NADP+ [cytosol]. (No4), encoded by CYP4F11.
- 1.1431e-06 prot_P16152 [extracellular] + pmet_HMR_1146_REV [cytosol] → 5-oxo-6-trans-LTB4 [cytosol] + H+ [cytosol] + NADPH [cytosol]. (reversible) (No2), encoded by CBR1.
- 1.1431e-06 prot_O75828 [extracellular] + pmet_HMR_1146_REV [cytosol] → 5-oxo-6-trans-LTB4 [cytosol] + H+ [cytosol] + NADPH [cytosol]. (reversible) (No3), encoded by CBR3.
- 1.5518e-06 prot_P16152 [extracellular] + pmet_HMR_1146 [cytosol] → 6-trans-LTB4 [cytosol] + NADP+ [cytosol]. (No2), encoded by CBR1.
- 1.5518e-06 prot_O75828 [extracellular] + pmet_HMR_1146 [cytosol] → 6-trans-LTB4 [cytosol] + NADP+ [cytosol]. (No3), encoded by CBR3.
- 5-oxo-6-trans-LTB4 + H+ + NADPH → pmet_HMR_1147 in the mitochondria. (arm), encoded by DHRS4 or CBR1 or CBR3.
- 1.5518e-06 prot_Q9BTZ2 [extracellular] + pmet_HMR_1147 [mitochondria] → 6-trans-LTB4 [mitochondria] + NADP+ [mitochondria]. (No1), encoded by DHRS4.
- 6-trans-LTB4 + NADP+ → pmet_HMR_1147_REV in the mitochondria. (reversible) (arm), encoded by DHRS4 or CBR1 or CBR3.
- 1.1431e-06 prot_Q9BTZ2 [extracellular] + pmet_HMR_1147_REV [mitochondria] → 5-oxo-6-trans-LTB4 [mitochondria] + H+ [mitochondria] + NADPH [mitochondria]. (reversible) (No1), encoded by DHRS4.
- 5-oxo-6-trans-LTB4 + H+ + NADPH → pmet_HMR_1150 in the mitochondria. (arm), encoded by CYP2J2 or CYP2U1 or CYP2S1 or CYP4F11 or CYP3A7-CYP3A51P.
- 2.1786e-05 prot_P51589 [extracellular] + pmet_HMR_1150 [mitochondria] → 6,7-dihydro-5-oxo-LTB4 [mitochondria] + NADP+ [mitochondria]. (No1), encoded by CYP2J2.
- 6,7-dihydro-5-oxo-LTB4 + H+ + NADPH → pmet_HMR_1154 in the mitochondria. (arm), encoded by CYP2J2 or CYP2U1 or CYP2S1 or CYP4F11 or CYP3A7-CYP3A51P.
- 2.1786e-05 prot_P51589 [extracellular] + pmet_HMR_1154 [mitochondria] → 6,7-dihydro-LTB4 [mitochondria] + NADP+ [mitochondria]. (No1), encoded by CYP2J2.
- 6,7-dihydro-LTB4 + NADP+ → pmet_HMR_1154_REV in the mitochondria. (reversible) (arm), encoded by CYP2J2 or CYP2U1 or CYP2S1 or CYP4F11 or CYP3A7-CYP3A51P.
- 2.2694e-06 prot_P51589 [extracellular] + pmet_HMR_1154_REV [mitochondria] → 6,7-dihydro-5-oxo-LTB4 [mitochondria] + H+ [mitochondria] + NADPH [mitochondria]. (reversible) (No1), encoded by CYP2J2.
- 6,7-dihydro-5-oxo-LTB4 + NADP+ → pmet_HMR_1150_REV in the mitochondria. (reversible) (arm), encoded by CYP2J2 or CYP2U1 or CYP2S1 or CYP4F11 or CYP3A7-CYP3A51P.
- 2.2694e-06 prot_P51589 [extracellular] + pmet_HMR_1150_REV [mitochondria] → 5-oxo-6-trans-LTB4 [mitochondria] + H+ [mitochondria] + NADPH [mitochondria]. (reversible) (No1), encoded by CYP2J2.
- 2.2694e-06 prot_Q7Z449 [extracellular] + pmet_HMR_1150_REV [mitochondria] → 5-oxo-6-trans-LTB4 [mitochondria] + H+ [mitochondria] + NADPH [mitochondria]. (reversible) (No2), encoded by CYP2U1.
- 2.2694e-06 prot_Q96SQ9 [extracellular] + pmet_HMR_1150_REV [mitochondria] → 5-oxo-6-trans-LTB4 [mitochondria] + H+ [mitochondria] + NADPH [mitochondria]. (reversible) (No3), encoded by CYP2S1.
- 6.5669e-06 prot_Q9HBI6 [extracellular] + pmet_HMR_1150_REV [mitochondria] → 5-oxo-6-trans-LTB4 [mitochondria] + H+ [mitochondria] + NADPH [mitochondria]. (reversible) (No4), encoded by CYP4F11.
- 6,7-dihydro-5-oxo-LTB4 + ATP + CoA → pmet_HMR_1158_REV in the mitochondria. (reversible) (arm), encoded by ACSL4 or ACSL3 or SLC27A2 or ACSL1 or ACSL5.
- 0.0095785 prot_O60488 [extracellular] + pmet_HMR_1158_REV [mitochondria] → 5-oxo-12(R)-hydroxy-eicosa-(8E,10E,14Z)-trienoyl-CoA [mitochondria] + AMP [mitochondria] + PPi [mitochondria]. (reversible) (No1), encoded by ACSL4.
- 5-oxo-12(R)-hydroxy-eicosa-(8E,10E,14Z)-trienoyl-CoA + AMP + PPi → pmet_HMR_1158 in the mitochondria. (arm), encoded by ACSL4 or ACSL3 or SLC27A2 or ACSL1 or ACSL5.
- 0.00023148 prot_O60488 [extracellular] + pmet_HMR_1158 [mitochondria] → 6,7-dihydro-5-oxo-LTB4 [mitochondria] + ATP [mitochondria] + CoA [mitochondria]. (No1), encoded by ACSL4.
- 0.00023148 prot_O95573 [extracellular] + pmet_HMR_1158 [mitochondria] → 6,7-dihydro-5-oxo-LTB4 [mitochondria] + ATP [mitochondria] + CoA [mitochondria]. (No2), encoded by ACSL3.
- 0.00023148 prot_O14975 [extracellular] + pmet_HMR_1158 [mitochondria] → 6,7-dihydro-5-oxo-LTB4 [mitochondria] + ATP [mitochondria] + CoA [mitochondria]. (No3), encoded by SLC27A2.
- 0.00023148 prot_P33121 [extracellular] + pmet_HMR_1158 [mitochondria] → 6,7-dihydro-5-oxo-LTB4 [mitochondria] + ATP [mitochondria] + CoA [mitochondria]. (No4), encoded by ACSL1.
- 0.00023148 prot_Q9ULC5 [extracellular] + pmet_HMR_1158 [mitochondria] → 6,7-dihydro-5-oxo-LTB4 [mitochondria] + ATP [mitochondria] + CoA [mitochondria]. (No5), encoded by ACSL5.
- 5-oxo-12(R)-hydroxy-eicosa-(8E,10E,14Z)-trienoyl-CoA + O2 → pmet_HMR_1161 in the mitochondria. (arm), encoded by ACOX3 or ACOX1.
- 12.8601 prot_O15254 [extracellular] + pmet_HMR_1161 [mitochondria] → 5-oxo-12(R)-hydroxy-eicosa-(2E,8E,10E,14Z)-tetraenoyl-CoA [mitochondria] + H2O2 [mitochondria]. (No1), encoded by ACOX3.
- 5-oxo-12(R)-hydroxy-eicosa-(2E,8E,10E,14Z)-tetraenoyl-CoA [mitochondria] + H2O [mitochondria] + 4.9017e-08 prot_P30084 [extracellular] + 4.9017e-08 prot_P40939 [extracellular] + 4.9017e-08 prot_Q08426 [extracellular] → 3(S),12(R)-dihydroxy-5-oxo-eicosa-(8E,10E,14Z)-trienoyl-CoA [mitochondria]. (No1), encoded by HADHA and EHHADH and ECHS1.
- 3(S),12(R)-dihydroxy-5-oxo-eicosa-(8E,10E,14Z)-trienoyl-CoA [mitochondria] + NAD+ [mitochondria] + 1.5288e-07 prot_P40939 [extracellular] + 1.5288e-07 prot_Q16836 [extracellular] + 1.5288e-07 prot_Q99714 [extracellular] → 3,5-dioxo-12(R)-hydroxy-eicosa-(8E,10E,14Z)-trienoyl-CoA [mitochondria] + H+ [mitochondria] + NADH [mitochondria]. (No1), encoded by HSD17B10 and HADHA and HADH.
- 3,5-dioxo-12(R)-hydroxy-eicosa-(8E,10E,14Z)-trienoyl-CoA [mitochondria] + CoA [mitochondria] + 1.8769e-05 prot_P40939 [extracellular] + 1.8769e-05 prot_P42765 [extracellular] + 1.8769e-05 prot_P55084 [extracellular] → 3-oxo-10(R)-hydroxy-octadeca-(6E,8E,12Z)-trienoyl-CoA [mitochondria] + acetyl-CoA [mitochondria]. (No1), encoded by HADHA and HADHB and ACAA2.
- 3-oxo-10(R)-hydroxy-octadeca-(6E,8E,12Z)-trienoyl-CoA + H2O → pmet_HMR_1170 in the mitochondria. (arm), encoded by ACOT7 or ACOT2 or ACOT1.
- 8.4175e-07 prot_O00154 [extracellular] + pmet_HMR_1170 [mitochondria] → 3-oxo-10(R)-hydroxy-octadeca-(6E,8E,12Z)-trienoate [mitochondria] + CoA [mitochondria] + H+ [mitochondria]. (No1), encoded by ACOT7.
- 8.4175e-07 prot_P49753 [extracellular] + pmet_HMR_1170 [mitochondria] → 3-oxo-10(R)-hydroxy-octadeca-(6E,8E,12Z)-trienoate [mitochondria] + CoA [mitochondria] + H+ [mitochondria]. (No2), encoded by ACOT2.
- 8.4175e-07 prot_Q86TX2 [extracellular] + pmet_HMR_1170 [mitochondria] → 3-oxo-10(R)-hydroxy-octadeca-(6E,8E,12Z)-trienoate [mitochondria] + CoA [mitochondria] + H+ [mitochondria]. (No3), encoded by ACOT1.
- 12.8601 prot_Q15067 [extracellular] + pmet_HMR_1161 [mitochondria] → 5-oxo-12(R)-hydroxy-eicosa-(2E,8E,10E,14Z)-tetraenoyl-CoA [mitochondria] + H2O2 [mitochondria]. (No2), encoded by ACOX1.
- 0.0095785 prot_O95573 [extracellular] + pmet_HMR_1158_REV [mitochondria] → 5-oxo-12(R)-hydroxy-eicosa-(8E,10E,14Z)-trienoyl-CoA [mitochondria] + AMP [mitochondria] + PPi [mitochondria]. (reversible) (No2), encoded by ACSL3.
- 0.0095785 prot_O14975 [extracellular] + pmet_HMR_1158_REV [mitochondria] → 5-oxo-12(R)-hydroxy-eicosa-(8E,10E,14Z)-trienoyl-CoA [mitochondria] + AMP [mitochondria] + PPi [mitochondria]. (reversible) (No3), encoded by SLC27A2.
- 0.0095785 prot_P33121 [extracellular] + pmet_HMR_1158_REV [mitochondria] → 5-oxo-12(R)-hydroxy-eicosa-(8E,10E,14Z)-trienoyl-CoA [mitochondria] + AMP [mitochondria] + PPi [mitochondria]. (reversible) (No4), encoded by ACSL1.
- 0.0095785 prot_Q9ULC5 [extracellular] + pmet_HMR_1158_REV [mitochondria] → 5-oxo-12(R)-hydroxy-eicosa-(8E,10E,14Z)-trienoyl-CoA [mitochondria] + AMP [mitochondria] + PPi [mitochondria]. (reversible) (No5), encoded by ACSL5.
- 2.2694e-06 prot_Q7Z449 [extracellular] + pmet_HMR_1154_REV [mitochondria] → 6,7-dihydro-5-oxo-LTB4 [mitochondria] + H+ [mitochondria] + NADPH [mitochondria]. (reversible) (No2), encoded by CYP2U1.
- 2.2694e-06 prot_Q96SQ9 [extracellular] + pmet_HMR_1154_REV [mitochondria] → 6,7-dihydro-5-oxo-LTB4 [mitochondria] + H+ [mitochondria] + NADPH [mitochondria]. (reversible) (No3), encoded by CYP2S1.
- 6.5669e-06 prot_Q9HBI6 [extracellular] + pmet_HMR_1154_REV [mitochondria] → 6,7-dihydro-5-oxo-LTB4 [mitochondria] + H+ [mitochondria] + NADPH [mitochondria]. (reversible) (No4), encoded by CYP4F11.
- 2.1786e-05 prot_Q7Z449 [extracellular] + pmet_HMR_1154 [mitochondria] → 6,7-dihydro-LTB4 [mitochondria] + NADP+ [mitochondria]. (No2), encoded by CYP2U1.
- 2.1786e-05 prot_Q96SQ9 [extracellular] + pmet_HMR_1154 [mitochondria] → 6,7-dihydro-LTB4 [mitochondria] + NADP+ [mitochondria]. (No3), encoded by CYP2S1.
- 0.0006065 prot_Q9HBI6 [extracellular] + pmet_HMR_1154 [mitochondria] → 6,7-dihydro-LTB4 [mitochondria] + NADP+ [mitochondria]. (No4), encoded by CYP4F11.
- 2.1786e-05 prot_Q7Z449 [extracellular] + pmet_HMR_1150 [mitochondria] → 6,7-dihydro-5-oxo-LTB4 [mitochondria] + NADP+ [mitochondria]. (No2), encoded by CYP2U1.
- 2.1786e-05 prot_Q96SQ9 [extracellular] + pmet_HMR_1150 [mitochondria] → 6,7-dihydro-5-oxo-LTB4 [mitochondria] + NADP+ [mitochondria]. (No3), encoded by CYP2S1.
- 0.0006065 prot_Q9HBI6 [extracellular] + pmet_HMR_1150 [mitochondria] → 6,7-dihydro-5-oxo-LTB4 [mitochondria] + NADP+ [mitochondria]. (No4), encoded by CYP4F11.
- 1.1431e-06 prot_P16152 [extracellular] + pmet_HMR_1147_REV [mitochondria] → 5-oxo-6-trans-LTB4 [mitochondria] + H+ [mitochondria] + NADPH [mitochondria]. (reversible) (No2), encoded by CBR1.
- 1.1431e-06 prot_O75828 [extracellular] + pmet_HMR_1147_REV [mitochondria] → 5-oxo-6-trans-LTB4 [mitochondria] + H+ [mitochondria] + NADPH [mitochondria]. (reversible) (No3), encoded by CBR3.
- 1.5518e-06 prot_P16152 [extracellular] + pmet_HMR_1147 [mitochondria] → 6-trans-LTB4 [mitochondria] + NADP+ [mitochondria]. (No2), encoded by CBR1.
- 1.5518e-06 prot_O75828 [extracellular] + pmet_HMR_1147 [mitochondria] → 6-trans-LTB4 [mitochondria] + NADP+ [mitochondria]. (No3), encoded by CBR3.
- 5-oxo-6-trans-LTB4 + H+ + NADPH → pmet_HMR_1148 in the peroxisome. (arm), encoded by DHRS4 or CBR1 or CBR3.
- 1.5518e-06 prot_Q9BTZ2 [extracellular] + pmet_HMR_1148 [peroxisome] → 6-trans-LTB4 [peroxisome] + NADP+ [peroxisome]. (No1), encoded by DHRS4.
- 6-trans-LTB4 + NADP+ → pmet_HMR_1148_REV in the peroxisome. (reversible) (arm), encoded by DHRS4 or CBR1 or CBR3.
- 1.1431e-06 prot_Q9BTZ2 [extracellular] + pmet_HMR_1148_REV [peroxisome] → 5-oxo-6-trans-LTB4 [peroxisome] + H+ [peroxisome] + NADPH [peroxisome]. (reversible) (No1), encoded by DHRS4.
- 5-oxo-6-trans-LTB4 + H+ + NADPH → pmet_HMR_1152 in the peroxisome. (arm), encoded by CYP2J2 or CYP2U1 or CYP2S1 or CYP4F11 or CYP3A7-CYP3A51P.
- 2.1786e-05 prot_P51589 [extracellular] + pmet_HMR_1152 [peroxisome] → 6,7-dihydro-5-oxo-LTB4 [peroxisome] + NADP+ [peroxisome]. (No1), encoded by CYP2J2.
- 6,7-dihydro-5-oxo-LTB4 + H+ + NADPH → pmet_HMR_1156 in the peroxisome. (arm), encoded by CYP2J2 or CYP2U1 or CYP2S1 or CYP4F11 or CYP3A7-CYP3A51P.
- 2.1786e-05 prot_P51589 [extracellular] + pmet_HMR_1156 [peroxisome] → 6,7-dihydro-LTB4 [peroxisome] + NADP+ [peroxisome]. (No1), encoded by CYP2J2.
- 6,7-dihydro-LTB4 + NADP+ → pmet_HMR_1156_REV in the peroxisome. (reversible) (arm), encoded by CYP2J2 or CYP2U1 or CYP2S1 or CYP4F11 or CYP3A7-CYP3A51P.
- 2.2694e-06 prot_P51589 [extracellular] + pmet_HMR_1156_REV [peroxisome] → 6,7-dihydro-5-oxo-LTB4 [peroxisome] + H+ [peroxisome] + NADPH [peroxisome]. (reversible) (No1), encoded by CYP2J2.
- 6,7-dihydro-5-oxo-LTB4 + NADP+ → pmet_HMR_1152_REV in the peroxisome. (reversible) (arm), encoded by CYP2J2 or CYP2U1 or CYP2S1 or CYP4F11 or CYP3A7-CYP3A51P.
- 2.2694e-06 prot_P51589 [extracellular] + pmet_HMR_1152_REV [peroxisome] → 5-oxo-6-trans-LTB4 [peroxisome] + H+ [peroxisome] + NADPH [peroxisome]. (reversible) (No1), encoded by CYP2J2.
- 2.2694e-06 prot_Q7Z449 [extracellular] + pmet_HMR_1152_REV [peroxisome] → 5-oxo-6-trans-LTB4 [peroxisome] + H+ [peroxisome] + NADPH [peroxisome]. (reversible) (No2), encoded by CYP2U1.
- 2.2694e-06 prot_Q96SQ9 [extracellular] + pmet_HMR_1152_REV [peroxisome] → 5-oxo-6-trans-LTB4 [peroxisome] + H+ [peroxisome] + NADPH [peroxisome]. (reversible) (No3), encoded by CYP2S1.
- 6.5669e-06 prot_Q9HBI6 [extracellular] + pmet_HMR_1152_REV [peroxisome] → 5-oxo-6-trans-LTB4 [peroxisome] + H+ [peroxisome] + NADPH [peroxisome]. (reversible) (No4), encoded by CYP4F11.
- 6,7-dihydro-5-oxo-LTB4 + ATP + CoA → pmet_HMR_1160_REV in the peroxisome. (reversible) (arm), encoded by ACSL4 or ACSL3 or SLC27A2 or ACSL1 or ACSL5.
- 0.0095785 prot_O60488 [extracellular] + pmet_HMR_1160_REV [peroxisome] → 5-oxo-12(R)-hydroxy-eicosa-(8E,10E,14Z)-trienoyl-CoA [peroxisome] + AMP [peroxisome] + PPi [peroxisome]. (reversible) (No1), encoded by ACSL4.
- 5-oxo-12(R)-hydroxy-eicosa-(8E,10E,14Z)-trienoyl-CoA + AMP + PPi → pmet_HMR_1160 in the peroxisome. (arm), encoded by ACSL4 or ACSL3 or SLC27A2 or ACSL1 or ACSL5.
- 0.00023148 prot_O60488 [extracellular] + pmet_HMR_1160 [peroxisome] → 6,7-dihydro-5-oxo-LTB4 [peroxisome] + ATP [peroxisome] + CoA [peroxisome]. (No1), encoded by ACSL4.
- 0.00023148 prot_O95573 [extracellular] + pmet_HMR_1160 [peroxisome] → 6,7-dihydro-5-oxo-LTB4 [peroxisome] + ATP [peroxisome] + CoA [peroxisome]. (No2), encoded by ACSL3.